De Novo Triacylglycerol Biosynthesis TG(16:0/18:1(9Z)/14:1(9Z)) (SMP0151922)

Organism: Bos taurus
Category: Metabolite Pathway / Metabolic
Propagated by homology from SMP0017836

Reactions among these elements:
1. Dihydroxyacetone phosphate + NADH => Glycerol 3-phosphate + NAD; catalyst: Glycerol-3-phosphate dehydrogenase [NAD(+)], cytoplasmic (GPD1)
2. LysoPA(16:0/0:0) + Oleoyl-CoA => Coenzyme A + PA(16:0/18:1(9Z)); catalyst: 1-Acyl-sn-glycerol-3-phosphate acyltransferase (AGPAT1)
3. PA(16:0/18:1(9Z)) + Water => DG(16:0/18:1(9Z)/0:0) + Phosphate; catalyst: Phosphatidate phosphatase
4. DG(16:0/18:1(9Z)/0:0) + Myristoleoyl-CoA => TG(16:0/18:1(9Z)/14:1(9Z)) + Coenzyme A; catalyst: Diacylglycerol O-acyltransferase

Proteins:
Glycerol-3-phosphate dehydrogenase [NAD(+)], cytoplasmic (GPD1, Q5EA88)

Metabolites:
Coenzyme A; DG(16:0/18:1(9Z)/0:0); Dihydroxyacetone phosphate; Glycerol 3-phosphate; Hydrogen Ion; LysoPA(16:0/0:0); Myristoleoyl-CoA; NAD; NADH; Oleoyl-CoA; PA(16:0/18:1(9Z)); Phosphate; TG(16:0/18:1(9Z)/14:1(9Z)); Water

Description:
A triglyceride (TG, triacylglycerol, TAG, or triacylglyceride) is an ester derived from glycerol and three fatty acids. Triglycerides are the main constituents of body fat in humans and other animals, as well as vegetable fat. They are also present in the blood to enable the bidirectional transference of adipose fat and blood glucose from the liver, and are a major component of human skin oils. (Wikipedia) De novo biosynthesis of triglycerides is also known as the phosphatidic acid pathway, and it is mainly associated with the liver and adipose tissue. All membrane-localized enzymes are coloured dark green in the image. First, dihydroxyacetone phosphate (or glycerone phosphate) from glycolysis is used by the cytosolic enzyme glycerol-3-phosphate dehydrogenase [NAD(+)] to synthesize sn-glycerol 3-phosphate. Second, the mitochondrial outer membrane enzyme glycerol-3-phosphate acyltransferase esterifies an acyl-group to the sn-1 position of sn-glycerol 3-phosphate to form 1-acyl-sn-glycerol 3-phosphate (lysophosphatidic acid or LPA). The next three steps are localized to the endoplasmic reticulum membrane. The enzyme 1-acyl-sn-glycerol-3-phosphate acyltransferase converts LPA into phosphatidic acid (1,2-diacyl-sn-glycerol 3-phosphate) by esterifying an acyl-group to the sn-2 position of the glycerol backbone. Next, magnesium-dependent phosphatidate phosphatase catalyzes the conversion of phosphatidic acid into diacylglycerol. Last, the enzyme diacylglycerol O-acyltransferase synthesizes triacylglycerol from diacylglycerol and a fatty acyl-CoA.

References:
PMID 16305752, PMID 16276094, PMID 11860120, PMID 19393038, PMID 11827942, PMID 12077321